Metabolic pathways - Lactiplantibacillus plantarum 16 (part 1 of 5)
KEGG pathway lpz01100
Organism: Lactiplantibacillus plantarum 16 (Prokaryotes > Bacteria > Bacilli > Lactiplantibacillus)
Genes are placed on KEGG's reference pathway by orthology. The organism may not use every step.
Class: Pathway map

[Fatty acid biosynthesis, elongation (module M00083, complete in this genome)]
1. Acetyl-[acyl-carrier protein] + Malonyl-[acyl-carrier protein] <=> Acetoacetyl-[acp]. Acetyl-[acyl-carrier protein] + Malonyl-[acyl-carrier protein] <=> Acetoacetyl-[acp] + CO2 + Acyl-carrier protein (R04355, EC 2.3.1.179). Catalysed by 3-oxoacyl-[acyl-carrier-protein] synthase II: Lp16_1286.
2. Acetoacetyl-[acp] <=> (3R)-3-Hydroxybutanoyl-[acyl-carrier protein]. (3R)-3-Hydroxybutanoyl-[acyl-carrier protein] + NADP+ <=> Acetoacetyl-[acp] + NADPH + H+ (R04533, EC 1.1.1.100). Catalysed by 3-oxoacyl-[acyl-carrier protein] reductase: Lp16_0142, Lp16_1285, Lp16_2180.
3. (3R)-3-Hydroxybutanoyl-[acyl-carrier protein] <=> But-2-enoyl-[acyl-carrier protein]. (3R)-3-Hydroxybutanoyl-[acyl-carrier protein] <=> But-2-enoyl-[acyl-carrier protein] + H2O (R04428, EC 4.2.1.59). Catalysed by 3-hydroxyacyl-[acyl-carrier-protein] dehydratase: Lp16_1281, Lp16_1288.
4. But-2-enoyl-[acyl-carrier protein] <=> Butyryl-[acp]. Butyryl-[acp] + NAD+ <=> But-2-enoyl-[acyl-carrier protein] + NADH + H+ (R04429, EC 1.3.1.9). Catalysed by enoyl-[acyl-carrier protein] reductase I: Lp16_1292. Alternatively: Butyryl-[acp] + NADP+ <=> But-2-enoyl-[acyl-carrier protein] + NADPH + H+ (R04430, EC 1.3.1.10). Catalysed by enoyl-[acyl-carrier protein] reductase I: Lp16_1292.
5. Butyryl-[acp] + Malonyl-[acyl-carrier protein] <=> 3-Oxohexanoyl-[acp]. Butyryl-[acp] + Malonyl-[acyl-carrier protein] <=> 3-Oxohexanoyl-[acp] + CO2 + Acyl-carrier protein (R04952, EC 2.3.1.179). Catalysed by 3-oxoacyl-[acyl-carrier-protein] synthase II: Lp16_1286.
6. 3-Oxohexanoyl-[acp] <=> (3R)-3-Hydroxyhexanoyl-[acyl-carrier protein]. (3R)-3-Hydroxyhexanoyl-[acyl-carrier protein] + NADP+ <=> 3-Oxohexanoyl-[acp] + NADPH + H+ (R04953, EC 1.1.1.100). Catalysed by 3-oxoacyl-[acyl-carrier protein] reductase: Lp16_0142, Lp16_1285, Lp16_2180.
7. (3R)-3-Hydroxyhexanoyl-[acyl-carrier protein] <=> trans-Hex-2-enoyl-[acp]. (3R)-3-Hydroxyhexanoyl-[acyl-carrier protein] <=> trans-Hex-2-enoyl-[acp] + H2O (R04954, EC 4.2.1.59). Catalysed by 3-hydroxyacyl-[acyl-carrier-protein] dehydratase: Lp16_1281, Lp16_1288.
8. trans-Hex-2-enoyl-[acp] <=> Hexanoyl-[acp]. Hexanoyl-[acp] + NAD+ <=> trans-Hex-2-enoyl-[acp] + NADH + H+ (R04955, EC 1.3.1.9). Catalysed by enoyl-[acyl-carrier protein] reductase I: Lp16_1292. Alternatively: Hexanoyl-[acp] + NADP+ <=> trans-Hex-2-enoyl-[acp] + NADPH + H+ (R04956, EC 1.3.1.10). Catalysed by enoyl-[acyl-carrier protein] reductase I: Lp16_1292.
9. Hexanoyl-[acp] + Malonyl-[acyl-carrier protein] <=> 3-Oxooctanoyl-[acp]. Hexanoyl-[acp] + Malonyl-[acyl-carrier protein] <=> 3-Oxooctanoyl-[acp] + CO2 + Acyl-carrier protein (R04957, EC 2.3.1.179). Catalysed by 3-oxoacyl-[acyl-carrier-protein] synthase II: Lp16_1286.
10. 3-Oxooctanoyl-[acp] <=> (3R)-3-Hydroxyoctanoyl-[acyl-carrier protein]. (3R)-3-Hydroxyoctanoyl-[acyl-carrier protein] + NADP+ <=> 3-Oxooctanoyl-[acp] + NADPH + H+ (R04536, EC 1.1.1.100). Catalysed by 3-oxoacyl-[acyl-carrier protein] reductase: Lp16_0142, Lp16_1285, Lp16_2180.
11. (3R)-3-Hydroxyoctanoyl-[acyl-carrier protein] <=> trans-Oct-2-enoyl-[acp]. (3R)-3-Hydroxyoctanoyl-[acyl-carrier protein] <=> trans-Oct-2-enoyl-[acp] + H2O (R04537, EC 4.2.1.59). Catalysed by 3-hydroxyacyl-[acyl-carrier-protein] dehydratase: Lp16_1281, Lp16_1288.
12. trans-Oct-2-enoyl-[acp] <=> Octanoyl-[acp]. Octanoyl-[acp] + NAD+ <=> trans-Oct-2-enoyl-[acp] + NADH + H+ (R04958, EC 1.3.1.9). Catalysed by enoyl-[acyl-carrier protein] reductase I: Lp16_1292. Alternatively: Octanoyl-[acp] + NADP+ <=> trans-Oct-2-enoyl-[acp] + NADPH + H+ (R04959, EC 1.3.1.10). Catalysed by enoyl-[acyl-carrier protein] reductase I: Lp16_1292.
13. Octanoyl-[acp] + Malonyl-[acyl-carrier protein] <=> 3-Oxodecanoyl-[acp]. Octanoyl-[acp] + Malonyl-[acyl-carrier protein] <=> 3-Oxodecanoyl-[acp] + CO2 + Acyl-carrier protein (R04960, EC 2.3.1.179). Catalysed by 3-oxoacyl-[acyl-carrier-protein] synthase II: Lp16_1286.
14. 3-Oxodecanoyl-[acp] <=> (3R)-3-Hydroxydecanoyl-[acyl-carrier protein]. (3R)-3-Hydroxydecanoyl-[acyl-carrier protein] + NADP+ <=> 3-Oxodecanoyl-[acp] + NADPH (R04534, EC 1.1.1.100). Catalysed by 3-oxoacyl-[acyl-carrier protein] reductase: Lp16_0142, Lp16_1285, Lp16_2180.
15. (3R)-3-Hydroxydecanoyl-[acyl-carrier protein] <=> trans-Dec-2-enoyl-[acp]. (3R)-3-Hydroxydecanoyl-[acyl-carrier protein] <=> trans-Dec-2-enoyl-[acp] + H2O (R04535, EC 4.2.1.59). Catalysed by 3-hydroxyacyl-[acyl-carrier-protein] dehydratase: Lp16_1281, Lp16_1288.
16. trans-Dec-2-enoyl-[acp] <=> Decanoyl-[acp]. Decanoyl-[acp] + NAD+ <=> trans-Dec-2-enoyl-[acp] + NADH + H+ (R04961, EC 1.3.1.9). Catalysed by enoyl-[acyl-carrier protein] reductase I: Lp16_1292. Alternatively: Decanoyl-[acp] + NADP+ <=> trans-Dec-2-enoyl-[acp] + NADPH + H+ (R04962, EC 1.3.1.10). Catalysed by enoyl-[acyl-carrier protein] reductase I: Lp16_1292.
17. Decanoyl-[acp] + Malonyl-[acyl-carrier protein] <=> 3-Oxododecanoyl-[acp]. Decanoyl-[acp] + Malonyl-[acyl-carrier protein] <=> 3-Oxododecanoyl-[acp] + CO2 + Acyl-carrier protein (R04963, EC 2.3.1.179). Catalysed by 3-oxoacyl-[acyl-carrier-protein] synthase II: Lp16_1286.
18. 3-Oxododecanoyl-[acp] <=> (3R)-3-Hydroxydodecanoyl-[acyl-carrier protein]. (3R)-3-Hydroxydodecanoyl-[acyl-carrier protein] + NADP+ <=> 3-Oxododecanoyl-[acp] + NADPH + H+ (R04964, EC 1.1.1.100). Catalysed by 3-oxoacyl-[acyl-carrier protein] reductase: Lp16_0142, Lp16_1285, Lp16_2180.
19. (3R)-3-Hydroxydodecanoyl-[acyl-carrier protein] <=> trans-Dodec-2-enoyl-[acp]. (3R)-3-Hydroxydodecanoyl-[acyl-carrier protein] <=> trans-Dodec-2-enoyl-[acp] + H2O (R04965, EC 4.2.1.59). Catalysed by 3-hydroxyacyl-[acyl-carrier-protein] dehydratase: Lp16_1281, Lp16_1288.
20. trans-Dodec-2-enoyl-[acp] <=> Dodecanoyl-[acyl-carrier protein]. Dodecanoyl-[acyl-carrier protein] + NAD+ <=> trans-Dodec-2-enoyl-[acp] + NADH + H+ (R04724, EC 1.3.1.9). Catalysed by enoyl-[acyl-carrier protein] reductase I: Lp16_1292. Alternatively: Dodecanoyl-[acyl-carrier protein] + NADP+ <=> trans-Dodec-2-enoyl-[acp] + NADPH + H+ (R04725, EC 1.3.1.10). Catalysed by enoyl-[acyl-carrier protein] reductase I: Lp16_1292.
21. Dodecanoyl-[acyl-carrier protein] + Malonyl-[acyl-carrier protein] <=> 3-Oxotetradecanoyl-[acp]. Dodecanoyl-[acyl-carrier protein] + Malonyl-[acyl-carrier protein] <=> 3-Oxotetradecanoyl-[acp] + CO2 + Acyl-carrier protein (R04726, EC 2.3.1.179). Catalysed by 3-oxoacyl-[acyl-carrier-protein] synthase II: Lp16_1286.
22. 3-Oxotetradecanoyl-[acp] <=> (3R)-3-Hydroxytetradecanoyl-[acyl-carrier protein]. (3R)-3-Hydroxytetradecanoyl-[acyl-carrier protein] + NADP+ <=> 3-Oxotetradecanoyl-[acp] + NADPH + H+ (R04566, EC 1.1.1.100). Catalysed by 3-oxoacyl-[acyl-carrier protein] reductase: Lp16_0142, Lp16_1285, Lp16_2180.
23. (3R)-3-Hydroxytetradecanoyl-[acyl-carrier protein] <=> trans-Tetradec-2-enoyl-[acp]. (3R)-3-Hydroxytetradecanoyl-[acyl-carrier protein] <=> trans-Tetradec-2-enoyl-[acp] + H2O (R04568, EC 4.2.1.59). Catalysed by 3-hydroxyacyl-[acyl-carrier-protein] dehydratase: Lp16_1281, Lp16_1288.
24. trans-Tetradec-2-enoyl-[acp] <=> Tetradecanoyl-[acp]. Tetradecanoyl-[acp] + NAD+ <=> trans-Tetradec-2-enoyl-[acp] + NADH + H+ (R04966, EC 1.3.1.9). Catalysed by enoyl-[acyl-carrier protein] reductase I: Lp16_1292. Alternatively: Tetradecanoyl-[acp] + NADP+ <=> trans-Tetradec-2-enoyl-[acp] + NADPH + H+ (R04967, EC 1.3.1.10). Catalysed by enoyl-[acyl-carrier protein] reductase I: Lp16_1292.
25. Tetradecanoyl-[acp] + Malonyl-[acyl-carrier protein] <=> 3-Oxohexadecanoyl-[acp]. Tetradecanoyl-[acp] + Malonyl-[acyl-carrier protein] <=> 3-Oxohexadecanoyl-[acp] + CO2 + Acyl-carrier protein (R04968, EC 2.3.1.179). Catalysed by 3-oxoacyl-[acyl-carrier-protein] synthase II: Lp16_1286.
26. 3-Oxohexadecanoyl-[acp] <=> (3R)-3-Hydroxypalmitoyl-[acyl-carrier protein]. (3R)-3-Hydroxypalmitoyl-[acyl-carrier protein] + NADP+ <=> 3-Oxohexadecanoyl-[acp] + NADPH + H+ (R04543, EC 1.1.1.100). Catalysed by 3-oxoacyl-[acyl-carrier protein] reductase: Lp16_0142, Lp16_1285, Lp16_2180.
27. (3R)-3-Hydroxypalmitoyl-[acyl-carrier protein] <=> trans-Hexadec-2-enoyl-[acp]. (3R)-3-Hydroxypalmitoyl-[acyl-carrier protein] <=> trans-Hexadec-2-enoyl-[acp] + H2O (R04544, EC 4.2.1.59). Catalysed by 3-hydroxyacyl-[acyl-carrier-protein] dehydratase: Lp16_1281, Lp16_1288.
28. trans-Hexadec-2-enoyl-[acp] <=> Hexadecanoyl-[acp]. Hexadecanoyl-[acp] + NAD+ <=> trans-Hexadec-2-enoyl-[acp] + NADH + H+ (R04969, EC 1.3.1.9). Catalysed by enoyl-[acyl-carrier protein] reductase I: Lp16_1292. Alternatively: Hexadecanoyl-[acp] + NADP+ <=> trans-Hexadec-2-enoyl-[acp] + NADPH + H+ (R04970, EC 1.3.1.10). Catalysed by enoyl-[acyl-carrier protein] reductase I: Lp16_1292.

[Pentose phosphate pathway (Pentose phosphate cycle) (module M00004, complete in this genome)]
1. beta-D-Glucose 6-phosphate <=> D-Glucono-1,5-lactone 6-phosphate. beta-D-Glucose 6-phosphate + NADP+ <=> D-Glucono-1,5-lactone 6-phosphate + NADPH + H+ (R02736, EC 1.1.1.363, 1.1.1.49). Catalysed by glucose-6-phosphate 1-dehydrogenase: Lp16_2110. Alternatively: beta-D-Glucose 6-phosphate + NAD+ <=> D-Glucono-1,5-lactone 6-phosphate + NADH + H+ (R10907, EC 1.1.1.363). Catalysed by glucose-6-phosphate 1-dehydrogenase: Lp16_2110.
2. D-Glucono-1,5-lactone 6-phosphate <=> 6-Phospho-D-gluconate. D-Glucono-1,5-lactone 6-phosphate + H2O <=> 6-Phospho-D-gluconate (R02035, EC 3.1.1.31). Catalysed by 6-phosphogluconolactonase: Lp16_1735.
3. 6-Phospho-D-gluconate <=> D-Ribulose 5-phosphate. 6-Phospho-D-gluconate + NADP+ <=> D-Ribulose 5-phosphate + CO2 + NADPH + H+ (R01528, EC 1.1.1.44). Catalysed by 6-phosphogluconate dehydrogenase: Lp16_0966, Lp16_1167. Alternatively: 6-Phospho-D-gluconate + NAD+ <=> D-Ribulose 5-phosphate + CO2 + NADH + H+ (R10221, EC 1.1.1.343). Catalysed by 6-phosphogluconate dehydrogenase: Lp16_0966, Lp16_1167.
4. D-Ribulose 5-phosphate <=> D-Xylulose 5-phosphate (R01529, EC 5.1.3.1). Catalysed by ribulose-phosphate 3-epimerase: Lp16_1240.
5. From the product of step 3: D-Ribulose 5-phosphate <=> D-Ribose 5-phosphate. D-Ribose 5-phosphate <=> D-Ribulose 5-phosphate (R01056, EC 5.3.1.6). Catalysed by ribose 5-phosphate isomerase A: Lp16_0315, Lp16_0521.
6. D-Ribose 5-phosphate + D-Xylulose 5-phosphate <=> Sedoheptulose 7-phosphate + D-Glyceraldehyde 3-phosphate. Sedoheptulose 7-phosphate + D-Glyceraldehyde 3-phosphate <=> D-Ribose 5-phosphate + D-Xylulose 5-phosphate (R01641, EC 2.2.1.1). Catalysed by transketolase: Lp16_0871, Lp16_2764.
7. Sedoheptulose 7-phosphate + D-Glyceraldehyde 3-phosphate <=> D-Erythrose 4-phosphate + D-Fructose 6-phosphate (R08575, EC 2.2.1.2). Catalysed by transaldolase: Lp16_2765.
8. D-Erythrose 4-phosphate + D-Xylulose 5-phosphate <=> D-Fructose 6-phosphate + D-Glyceraldehyde 3-phosphate. D-Fructose 6-phosphate + D-Glyceraldehyde 3-phosphate <=> D-Erythrose 4-phosphate + D-Xylulose 5-phosphate (R01067, EC 2.2.1.1). Catalysed by transketolase: Lp16_0871, Lp16_2764.
9. D-Fructose 6-phosphate <=> alpha-D-Glucose 6-phosphate. alpha-D-Glucose 6-phosphate <=> D-Fructose 6-phosphate (R13199, EC 5.3.1.9). Catalysed by glucose-6-phosphate isomerase: Lp16_1987.
10. alpha-D-Glucose 6-phosphate <=> beta-D-Glucose 6-phosphate (R02739, EC 5.3.1.9). Catalysed by glucose-6-phosphate isomerase: Lp16_1987.

[De novo purine biosynthesis, PRPP + glutamine => IMP (module M00048, complete in this genome)]
1. 5-Phospho-alpha-D-ribose 1-diphosphate + L-Glutamine <=> 5-Phosphoribosylamine. 5-Phosphoribosylamine + Diphosphate + L-Glutamate <=> L-Glutamine + 5-Phospho-alpha-D-ribose 1-diphosphate + H2O (R01072, EC 2.4.2.14). Catalysed by amidophosphoribosyltransferase: Lp16_2142.
2. 5-Phosphoribosylamine <=> 5'-Phosphoribosylglycinamide. ATP + 5-Phosphoribosylamine + Glycine <=> ADP + Orthophosphate + 5'-Phosphoribosylglycinamide (R04144, EC 6.3.4.13). Catalysed by phosphoribosylamine---glycine ligase: Lp16_2138.
3. 5'-Phosphoribosylglycinamide <=> 5'-Phosphoribosyl-N-formylglycinamide. 10-Formyltetrahydrofolate + 5'-Phosphoribosylglycinamide <=> Tetrahydrofolate + 5'-Phosphoribosyl-N-formylglycinamide (R04325, EC 2.1.2.2). Catalysed by phosphoribosylglycinamide formyltransferase 1: Lp16_2140.
4. 5'-Phosphoribosyl-N-formylglycinamide <=> 2-(Formamido)-N1-(5'-phosphoribosyl)acetamidine. ATP + 5'-Phosphoribosyl-N-formylglycinamide + L-Glutamine + H2O <=> ADP + Orthophosphate + 2-(Formamido)-N1-(5'-phosphoribosyl)acetamidine + L-Glutamate (R04463, EC 6.3.5.3). Catalysed by phosphoribosylformylglycinamidine synthase subunit PurS: Lp16_2145; phosphoribosylformylglycinamidine synthase subunit PurQ / glutaminase: Lp16_2144; phosphoribosylformylglycinamidine synthase subunit PurL: Lp16_2143.
5. 2-(Formamido)-N1-(5'-phosphoribosyl)acetamidine <=> Aminoimidazole ribotide. ATP + 2-(Formamido)-N1-(5'-phosphoribosyl)acetamidine <=> ADP + Orthophosphate + Aminoimidazole ribotide (R04208, EC 6.3.3.1). Catalysed by phosphoribosylformylglycinamidine cyclo-ligase: Lp16_2141.
6. Aminoimidazole ribotide <=> 5-Carboxyamino-1-(5-phospho-D-ribosyl)imidazole. ATP + Aminoimidazole ribotide + HCO3- <=> ADP + Orthophosphate + 5-Carboxyamino-1-(5-phospho-D-ribosyl)imidazole (R07404, EC 6.3.4.18). Catalysed by 5-(carboxyamino)imidazole ribonucleotide synthase: Lp16_0915, Lp16_2147.
7. 5-Carboxyamino-1-(5-phospho-D-ribosyl)imidazole <=> 1-(5-Phospho-D-ribosyl)-5-amino-4-imidazolecarboxylate (R07405, EC 5.4.99.18). Catalysed by 5-(carboxyamino)imidazole ribonucleotide mutase: Lp16_2148.
8. 1-(5-Phospho-D-ribosyl)-5-amino-4-imidazolecarboxylate <=> 1-(5'-Phosphoribosyl)-5-amino-4-(N-succinocarboxamide)-imidazole. ATP + 1-(5-Phospho-D-ribosyl)-5-amino-4-imidazolecarboxylate + L-Aspartate <=> ADP + Orthophosphate + 1-(5'-Phosphoribosyl)-5-amino-4-(N-succinocarboxamide)-imidazole (R04591, EC 6.3.2.6). Catalysed by phosphoribosylaminoimidazole-succinocarboxamide synthase: Lp16_2146.
9. 1-(5'-Phosphoribosyl)-5-amino-4-(N-succinocarboxamide)-imidazole <=> 1-(5'-Phosphoribosyl)-5-amino-4-imidazolecarboxamide. 1-(5'-Phosphoribosyl)-5-amino-4-(N-succinocarboxamide)-imidazole <=> Fumarate + 1-(5'-Phosphoribosyl)-5-amino-4-imidazolecarboxamide (R04559, EC 4.3.2.2). Catalysed by adenylosuccinate lyase: Lp16_2574.
10. 1-(5'-Phosphoribosyl)-5-amino-4-imidazolecarboxamide <=> 1-(5'-Phosphoribosyl)-5-formamido-4-imidazolecarboxamide. 10-Formyltetrahydrofolate + 1-(5'-Phosphoribosyl)-5-amino-4-imidazolecarboxamide <=> Tetrahydrofolate + 1-(5'-Phosphoribosyl)-5-formamido-4-imidazolecarboxamide (R04560, EC 2.1.2.3). Catalysed by phosphoribosylaminoimidazolecarboxamide formyltransferase / IMP cyclohydrolase: Lp16_2139.
11. 1-(5'-Phosphoribosyl)-5-formamido-4-imidazolecarboxamide <=> IMP. IMP + H2O <=> 1-(5'-Phosphoribosyl)-5-formamido-4-imidazolecarboxamide (R01127, EC 3.5.4.10). Catalysed by phosphoribosylaminoimidazolecarboxamide formyltransferase / IMP cyclohydrolase: Lp16_2139.

[Histidine biosynthesis, PRPP => histidine (module M00026, complete in this genome)]
1. 5-Phospho-alpha-D-ribose 1-diphosphate <=> 1-(5-Phospho-D-ribosyl)-ATP. 1-(5-Phospho-D-ribosyl)-ATP + Diphosphate <=> ATP + 5-Phospho-alpha-D-ribose 1-diphosphate (R01071, EC 2.4.2.17). Catalysed by ATP phosphoribosyltransferase: Lp16_2032; ATP phosphoribosyltransferase regulatory subunit: Lp16_2033.
2. 1-(5-Phospho-D-ribosyl)-ATP <=> Phosphoribosyl-AMP. 1-(5-Phospho-D-ribosyl)-ATP + H2O <=> Phosphoribosyl-AMP + Diphosphate (R04035, EC 3.6.1.31). Catalysed by phosphoribosyl-ATP pyrophosphohydrolase: Lp16_2025.
3. Phosphoribosyl-AMP <=> 5-(5-Phospho-D-ribosylaminoformimino)-1-(5-phosphoribosyl)-imidazole-4-carboxamide. Phosphoribosyl-AMP + H2O <=> 5-(5-Phospho-D-ribosylaminoformimino)-1-(5-phosphoribosyl)-imidazole-4-carboxamide (R04037, EC 3.5.4.19). Catalysed by phosphoribosyl-AMP cyclohydrolase: Lp16_2026.
4. 5-(5-Phospho-D-ribosylaminoformimino)-1-(5-phosphoribosyl)-imidazole-4-carboxamide <=> N-(5'-Phospho-D-1'-ribulosylformimino)-5-amino-1-(5''-phospho-D-ribosyl)-4-imidazolecarboxamide (R04640, EC 5.3.1.16). Catalysed by phosphoribosylformimino-5-aminoimidazole carboxamide ribotide isomerase: Lp16_2028.
5. N-(5'-Phospho-D-1'-ribulosylformimino)-5-amino-1-(5''-phospho-D-ribosyl)-4-imidazolecarboxamide <=> D-erythro-1-(Imidazol-4-yl)glycerol 3-phosphate. N-(5'-Phospho-D-1'-ribulosylformimino)-5-amino-1-(5''-phospho-D-ribosyl)-4-imidazolecarboxamide + L-Glutamine <=> D-erythro-1-(Imidazol-4-yl)glycerol 3-phosphate + 1-(5'-Phosphoribosyl)-5-amino-4-imidazolecarboxamide + L-Glutamate (R04558, EC 4.3.2.10). Catalysed by imidazole glycerol-phosphate synthase subunit HisF: Lp16_2027; imidazole glycerol-phosphate synthase subunit HisH: Lp16_2029.
6. D-erythro-1-(Imidazol-4-yl)glycerol 3-phosphate <=> 3-(Imidazol-4-yl)-2-oxopropyl phosphate. D-erythro-1-(Imidazol-4-yl)glycerol 3-phosphate <=> 3-(Imidazol-4-yl)-2-oxopropyl phosphate + H2O (R03457, EC 4.2.1.19). Catalysed by imidazoleglycerol-phosphate dehydratase: Lp16_2030.
7. 3-(Imidazol-4-yl)-2-oxopropyl phosphate <=> L-Histidinol phosphate. L-Histidinol phosphate + 2-Oxoglutarate <=> 3-(Imidazol-4-yl)-2-oxopropyl phosphate + L-Glutamate (R03243, EC 2.6.1.9). Catalysed by histidinol-phosphate aminotransferase: Lp16_2024.
8. L-Histidinol phosphate <=> L-Histidinol. L-Histidinol phosphate + H2O <=> L-Histidinol + Orthophosphate (R03013, EC 3.1.3.15). Catalysed by histidinol-phosphatase (PHP family): Lp16_2034.
9. L-Histidinol <=> L-Histidinal. L-Histidinol + NAD+ <=> L-Histidinal + NADH + H+ (R03012, EC 1.1.1.23). Catalysed by histidinol dehydrogenase: Lp16_2031.
10. L-Histidinal <=> L-Histidine. L-Histidinal + H2O + NAD+ <=> L-Histidine + NADH + H+ (R01163, EC 1.1.1.23). Catalysed by histidinol dehydrogenase: Lp16_2031.

[Glycolysis (Embden-Meyerhof pathway), glucose => pyruvate (module M00001, complete in this genome)]
1. alpha-D-Glucose <=> alpha-D-Glucose 6-phosphate. ATP + alpha-D-Glucose <=> ADP + alpha-D-Glucose 6-phosphate (R01786, EC 2.7.1.2). Catalysed by glucokinase: Lp16_1194.
2. alpha-D-Glucose 6-phosphate <=> D-Fructose 6-phosphate. Reaction R13199 (Lp16_1987), as in step 9 of module M00004.
3. D-Fructose 6-phosphate <=> D-Fructose 1,6-bisphosphate. ATP + D-Fructose 6-phosphate <=> ADP + D-Fructose 1,6-bisphosphate (R00756, EC 2.7.1.11). Catalysed by 6-phosphofructokinase 1: Lp16_1469.
4. D-Fructose 1,6-bisphosphate <=> Glycerone phosphate + D-Glyceraldehyde 3-phosphate (R01068, EC 4.1.2.13). Catalysed by fructose-bisphosphate aldolase, class II: Lp16_0293.
5. Glycerone phosphate <=> D-Glyceraldehyde 3-phosphate. D-Glyceraldehyde 3-phosphate <=> Glycerone phosphate (R01015, EC 5.3.1.1). Catalysed by triosephosphate isomerase (TIM): Lp16_0626.
6. D-Glyceraldehyde 3-phosphate <=> 3-Phospho-D-glyceroyl phosphate. D-Glyceraldehyde 3-phosphate + Orthophosphate + NAD+ <=> 3-Phospho-D-glyceroyl phosphate + NADH + H+ (R01061, EC 1.2.1.12). Catalysed by glyceraldehyde 3-phosphate dehydrogenase (phosphorylating): Lp16_0624.
7. 3-Phospho-D-glyceroyl phosphate <=> 3-Phospho-D-glycerate. ATP + 3-Phospho-D-glycerate <=> ADP + 3-Phospho-D-glyceroyl phosphate (R01512, EC 2.7.2.3). Catalysed by phosphoglycerate kinase: Lp16_0625.
8. 3-Phospho-D-glycerate <=> 2-Phospho-D-glycerate. 2-Phospho-D-glycerate <=> 3-Phospho-D-glycerate (R01518, EC 5.4.2.11). Catalysed by 2,3-bisphosphoglycerate-dependent phosphoglycerate mutase: Lp16_0518, Lp16_2492.
9. 2-Phospho-D-glycerate <=> Phosphoenolpyruvate. 2-Phospho-D-glycerate <=> Phosphoenolpyruvate + H2O (R00658, EC 4.2.1.11). Catalysed by enolase 1/2/3: Lp16_0627, Lp16_1488.
10. Phosphoenolpyruvate <=> Pyruvate. ATP + Pyruvate <=> ADP + Phosphoenolpyruvate (R00200, EC 2.7.1.40). Catalysed by pyruvate kinase: Lp16_1468.

[Lysine biosynthesis, acetyl-DAP pathway, aspartate => lysine (module M00525, complete in this genome)]
1. L-Aspartate <=> 4-Phospho-L-aspartate. ATP + L-Aspartate <=> ADP + 4-Phospho-L-aspartate (R00480, EC 2.7.2.4). Catalysed by aspartate kinase: Lp16_0796, Lp16_1814.
2. 4-Phospho-L-aspartate <=> L-Aspartate 4-semialdehyde. L-Aspartate 4-semialdehyde + Orthophosphate + NADP+ <=> 4-Phospho-L-aspartate + NADPH + H+ (R02291, EC 1.2.1.11). Catalysed by aspartate-semialdehyde dehydrogenase: Lp16_2041.
3. L-Aspartate 4-semialdehyde <=> (2S,4S)-4-Hydroxy-2,3,4,5-tetrahydrodipicolinate. L-Aspartate 4-semialdehyde + Pyruvate <=> (2S,4S)-4-Hydroxy-2,3,4,5-tetrahydrodipicolinate + H2O (R10147, EC 4.3.3.7). Catalysed by 4-hydroxy-tetrahydrodipicolinate synthase: Lp16_1656, Lp16_2113.
4. (2S,4S)-4-Hydroxy-2,3,4,5-tetrahydrodipicolinate <=> 2,3,4,5-Tetrahydrodipicolinate. 2,3,4,5-Tetrahydrodipicolinate + NAD+ + H2O <=> (2S,4S)-4-Hydroxy-2,3,4,5-tetrahydrodipicolinate + NADH + H+ (R04198, EC 1.17.1.8). Catalysed by 4-hydroxy-tetrahydrodipicolinate reductase: Lp16_1450. Alternatively: 2,3,4,5-Tetrahydrodipicolinate + NADP+ + H2O <=> (2S,4S)-4-Hydroxy-2,3,4,5-tetrahydrodipicolinate + NADPH + H+ (R04199, EC 1.17.1.8). Catalysed by 4-hydroxy-tetrahydrodipicolinate reductase: Lp16_1450.
5. 2,3,4,5-Tetrahydrodipicolinate <=> N-Acetyl-L-2-amino-6-oxopimelate. 2,3,4,5-Tetrahydrodipicolinate + Acetyl-CoA + H2O <=> N-Acetyl-L-2-amino-6-oxopimelate + CoA (R04364, EC 2.3.1.89). Catalysed by tetrahydrodipicolinate N-acetyltransferase: Lp16_1779.
6. N-Acetyl-L-2-amino-6-oxopimelate <=> N6-Acetyl-LL-2,6-diaminoheptanedioate. N6-Acetyl-LL-2,6-diaminoheptanedioate + 2-Oxoglutarate <=> N-Acetyl-L-2-amino-6-oxopimelate + L-Glutamate (R04467, EC 2.6.1.-). Catalysed by aminotransferase: Lp16_0696, Lp16_0989, Lp16_2112.
7. N6-Acetyl-LL-2,6-diaminoheptanedioate <=> LL-2,6-Diaminoheptanedioate. N6-Acetyl-LL-2,6-diaminoheptanedioate + H2O <=> Acetate + LL-2,6-Diaminoheptanedioate (R02733, EC 3.5.1.47). Catalysed by N-acetyldiaminopimelate deacetylase: Lp16_1778.
8. LL-2,6-Diaminoheptanedioate <=> meso-2,6-Diaminoheptanedioate (R02735, EC 5.1.1.7). Catalysed by diaminopimelate epimerase: Lp16_1708.
9. meso-2,6-Diaminoheptanedioate <=> L-Lysine. meso-2,6-Diaminoheptanedioate <=> L-Lysine + CO2 (R00451, EC 4.1.1.20). Catalysed by diaminopimelate decarboxylase: Lp16_1319.

[Methionine biosynthesis, aspartate => homoserine => methionine (module M00017, complete in this genome)]
1. L-Aspartate <=> 4-Phospho-L-aspartate. Reaction R00480 (Lp16_0796, Lp16_1814), as in step 1 of module M00525.
2. 4-Phospho-L-aspartate <=> L-Aspartate 4-semialdehyde. Reaction R02291 (Lp16_2041), as in step 2 of module M00525.
3. L-Aspartate 4-semialdehyde <=> L-Homoserine. L-Homoserine + NAD+ <=> L-Aspartate 4-semialdehyde + NADH + H+ (R01773, EC 1.1.1.3). Catalysed by homoserine dehydrogenase: Lp16_0500, Lp16_2014. Alternatively: L-Homoserine + NADP+ <=> L-Aspartate 4-semialdehyde + NADPH + H+ (R01775, EC 1.1.1.3). Catalysed by homoserine dehydrogenase: Lp16_0500, Lp16_2014.
4. L-Homoserine <=> O-Succinyl-L-homoserine. Succinyl-CoA + L-Homoserine <=> CoA + O-Succinyl-L-homoserine (R01777, EC 2.3.1.46). Catalysed by homoserine O-succinyltransferase/O-acetyltransferase: Lp16_2016.
5. O-Succinyl-L-homoserine <=> L-Cystathionine. O-Succinyl-L-homoserine + L-Cysteine <=> L-Cystathionine + Succinate (R03260, EC 2.5.1.48). Catalysed by cystathionine gamma-synthase: Lp16_2079.
6. From the product of step 3: L-Homoserine <=> O-Phospho-L-homoserine. ATP + L-Homoserine <=> ADP + O-Phospho-L-homoserine (R01771, EC 2.7.1.39). Catalysed by homoserine kinase: Lp16_0501.
7. O-Phospho-L-homoserine <=> L-Cystathionine. Reaction R13363. No gene is listed for this step.
8. L-Cystathionine <=> L-Homocysteine. L-Cystathionine + H2O <=> L-Homocysteine + Ammonia + Pyruvate (R01286, EC 4.4.1.13). Catalysed by cysteine-S-conjugate beta-lyase: Lp16_0225; cysteine-S-conjugate beta-lyase: Lp16_2168, Lp16_2276.
9. L-Homocysteine <=> L-Methionine. 5-Methyltetrahydrofolate + L-Homocysteine <=> Tetrahydrofolate + L-Methionine (R00946, EC 2.1.1.13). Catalysed by methionine synthase / methylenetetrahydrofolate reductase (NADH): Lp16_1054. Alternatively: 5-Methyltetrahydropteroyltri-L-glutamate + L-Homocysteine <=> Tetrahydropteroyltri-L-glutamate + L-Methionine (R04405, EC 2.1.1.14). Catalysed by 5-methyltetrahydropteroyltriglutamate--homocysteine methyltransferase: Lp16_1055.

[Riboflavin biosynthesis, plants and bacteria, GTP => riboflavin/FMN/FAD (module M00125, complete in this genome)]
1. GTP <=> 2,5-Diamino-6-(5-phospho-D-ribosylamino)pyrimidin-4(3H)-one. GTP + 4 H2O <=> Formate + 2,5-Diamino-6-(5-phospho-D-ribosylamino)pyrimidin-4(3H)-one + 2 Orthophosphate (R00425, EC 3.5.4.25). Catalysed by 3,4-dihydroxy 2-butanone 4-phosphate synthase / GTP cyclohydrolase II: Lp16_1103.
2. 2,5-Diamino-6-(5-phospho-D-ribosylamino)pyrimidin-4(3H)-one <=> 5-Amino-6-(5'-phosphoribosylamino)uracil. 2,5-Diamino-6-(5-phospho-D-ribosylamino)pyrimidin-4(3H)-one + H2O <=> 5-Amino-6-(5'-phosphoribosylamino)uracil + Ammonia (R03459, EC 3.5.4.26). Catalysed by diaminohydroxyphosphoribosylaminopyrimidine deaminase / 5-amino-6-(5-phosphoribosylamino)uracil reductase: Lp16_1101.
3. 5-Amino-6-(5'-phosphoribosylamino)uracil <=> 5-Amino-6-(5'-phospho-D-ribitylamino)uracil. 5-Amino-6-(5'-phospho-D-ribitylamino)uracil + NADP+ <=> 5-Amino-6-(5'-phosphoribosylamino)uracil + NADPH + H+ (R03458, EC 1.1.1.193). Catalysed by diaminohydroxyphosphoribosylaminopyrimidine deaminase / 5-amino-6-(5-phosphoribosylamino)uracil reductase: Lp16_1101.
4. 5-Amino-6-(5'-phospho-D-ribitylamino)uracil <=> 5-Amino-6-(1-D-ribitylamino)uracil. 5-Amino-6-(5'-phospho-D-ribitylamino)uracil + H2O <=> 5-Amino-6-(1-D-ribitylamino)uracil + Orthophosphate (R07280, EC 3.1.3.104). Catalysed by FMN hydrolase / 5-amino-6-(5-phospho-D-ribitylamino)uracil phosphatase: Lp16_2295; 5-amino-6-(5-phospho-D-ribitylamino)uracil phosphatase: Lp16_1326.
5. New starting compound: D-Ribulose 5-phosphate <=> L-3,4-Dihydroxybutan-2-one 4-phosphate. D-Ribulose 5-phosphate <=> L-3,4-Dihydroxybutan-2-one 4-phosphate + Formate (R07281, EC 4.1.99.12). Catalysed by 3,4-dihydroxy 2-butanone 4-phosphate synthase / GTP cyclohydrolase II: Lp16_1103.
6. 5-Amino-6-(1-D-ribitylamino)uracil + L-3,4-Dihydroxybutan-2-one 4-phosphate <=> 6,7-Dimethyl-8-(D-ribityl)lumazine. 5-Amino-6-(1-D-ribitylamino)uracil + L-3,4-Dihydroxybutan-2-one 4-phosphate <=> 6,7-Dimethyl-8-(D-ribityl)lumazine + 2 H2O + Orthophosphate (R04457, EC 2.5.1.78). Catalysed by 6,7-dimethyl-8-ribityllumazine synthase: Lp16_1104.
7. 6,7-Dimethyl-8-(D-ribityl)lumazine <=> Riboflavin. 2 6,7-Dimethyl-8-(D-ribityl)lumazine <=> Riboflavin + 5-Amino-6-(1-D-ribitylamino)uracil (R00066, EC 2.5.1.9). Catalysed by riboflavin synthase: Lp16_1102.
8. Riboflavin <=> FMN. ATP + Riboflavin <=> ADP + FMN (R00549, EC 2.7.1.26). Catalysed by riboflavin kinase / FMN adenylyltransferase: Lp16_0676, Lp16_1576.
9. FMN <=> FAD. ATP + FMN <=> Diphosphate + FAD (R00161, EC 2.7.7.2). Catalysed by riboflavin kinase / FMN adenylyltransferase: Lp16_0676, Lp16_1576.

[Deoxyribonucleotide biosynthesis, ADP/GDP/CDP/UDP => dATP/dGTP/dCTP/dUTP (module M00053, complete in this genome)]
1. ADP <=> dADP. dADP + Thioredoxin disulfide + H2O <=> Thioredoxin + ADP (R02017, EC 1.17.4.1). Catalysed by ribonucleoside-diphosphate reductase alpha chain: Lp16_0545, Lp16_E036, Lp16_E037; ribonucleoside-diphosphate reductase beta chain: Lp16_0544, Lp16_E038, Lp16_E039.
2. dADP <=> dATP. ATP + dADP <=> ADP + dATP (R01137, EC 2.7.4.6). Catalysed by nucleoside-diphosphate kinase: Lp16_0221.
